Methionine and cysteine metabolism in Enterococcus faecalis ERV62
Subsystem of AGORA2 Enterococcus faecalis ERV62, a genome-scale metabolic model of Enterococcus faecalis ERV62, version 2.01. It holds 19 reactions and 30 genes.

reaction | equation | compartment | EC | gene rule | PMID
5MTHCYST: Methyltransferase | 5 Methyltetrahydropteroyltri L glutamate + S-Adenosyl-L-homocysteine + H+ ⇌ S-Adenosyl-L-methionine + Tetrahydropteroyltri L glutamate | cytosol | 2.1.1.- | WP_002383670.1 | -
AMTH3A3CPT: S-adenosyl-L-methionine:S-adenosyl-L-methionine 3-amino-3-carboxypropyltransferase | 3 S-Adenosyl-L-methionine ⇌ 3 5-Methylthioadenosine + 4 H+ + Nicotianamine | cytosol | - | WP_002383912.1 or HMPREF1335_RS06960 | -
AHC: Adenosylhomocysteinase | S-Adenosyl-L-homocysteine + H2O ⇌ Adenosine + L-homocysteine | cytosol | 3.3.1.1 | WP_002383189.1 or HMPREF1335_RS15645 | -
CYSTS: Cystathionine Beta-Synthase | L-homocysteine + L-serine → L-cystathionine + H2O | cytosol | 4.2.1.22 | 1134792.3.1137_8.peg or 1134792.3.631_5.peg | -
CYSTGL: Cystathionine G-Lyase | L-cystathionine + H2O → 2-Oxobutanoate + L-cysteine + Ammonium | cytosol | 4.4.1.1 | HMPREF1335_RS09520 | -
SHSL4r: O-succinylhomoserine lyase (elimination), reversible | H2O + O-Succinyl-L-homoserine ⇌ 2-Oxobutanoate + H+ + Ammonium + Succinate | cytosol | 4.2.99.9 | WP_002416015.1 | -
SHSL1r: O-succinylhomoserine lyase reversible | L-cysteine + O-Succinyl-L-homoserine ⇌ L-cystathionine + H+ + Succinate | cytosol | 4.2.99.9 | WP_002416015.1 | -
CYSTL: cystathionine b-lyase | L-cystathionine + H2O → L-homocysteine + Ammonium + Pyruvate | cytosol | 4.4.1.8 | 1134792.3.1922_18.peg | -
SLBSL: 3-sulfolactate bisulfite-lyase | 3-Sulfolactate ⇌ H+ + Pyruvate + Sulfite | cytosol | - | WP_002358003.1 or HMPREF1335_RS11445 | -
CYSS3r: cysteine synthase (Thiosulfate) | O-Acetyl-L-serine + Reduced thioredoxin + thiosulfate(2-) ⇌ Acetate + L-cysteine + H+ + Sulfite + Oxidized thioredoxin | cytosol | 2.5.1.47 | WP_002383912.1 or HMPREF1335_RS06960 | -
CYSDS: Cysteine Desulfhydrase | L-cysteine + H2O → Hydrogen sulfide + Ammonium + Pyruvate | cytosol | 4.4.1.1 | HMPREF1335_RS09520 or (HMPREF1335_RS13615 or HMPREF1335_RS06060 or WP_010773431.1) | -
CYSS: cysteine synthase | O-Acetyl-L-serine + Hydrogen sulfide → Acetate + L-cysteine + H+ | cytosol | 2.5.1.47 | 1134792.3.1137_8.peg or 1134792.3.631_5.peg | -
METSOXR1r: L-methionine-S-oxide reductase, reversible | L-Methionine Sulfoxide + Reduced thioredoxin ⇌ H2O + L-methionine + Oxidized thioredoxin | cytosol | 1.8.4.13, 1.8.4.14 | HMPREF1335_RS07415 | -
METAT: Methionine Adenosyltransferase | ATP + H2O + L-methionine → S-Adenosyl-L-methionine + phosphate + Diphosphate | cytosol | 2.5.1.6 | HMPREF1335_RS14710 | -
AHCYSNS_r: S-adenosylhomocysteine nucleosidase reversible | S-Adenosyl-L-homocysteine + H2O ⇌ Adenine + S-Ribosyl-L-homocysteine | cytosol | 3.2.2.9 | HMPREF1335_RS12915 and HMPREF1335_RS12915 | -
RHCCE: S-ribosylhomocysteine cleavage enzyme | S-Ribosyl-L-homocysteine → 4,5-dihydroxy-2,3-pentanedione + L-homocysteine | cytosol | 4.4.1.21 | HMPREF1335_RS11645 or WP_002357960.1 | -
MCLOR: 3-Mercaptolactate:NAD+ Oxidoreductase | 3-Mercaptolactate + NAD+ ⇌ H+ + 3-mercaptopyruvate + NADH | cytosol | 1.1.1.27 | WP_002356251.1 or HMPREF1335_RS17335 or HMPREF1335_RS05300 or WP_002355458.1 | -
SERATi: Serine acetyltransferase (EC 2.3.1.30) | Acetyl-CoA + L-serine → O-Acetyl-L-serine + CoA | cytosol | 2.3.1.30 | 1134792.3.1498_3.peg or 1134792.3.969_1.peg | -
r0060: L-Serine Ammonia-Lyase Ec:4.3.1.17 | L-serine → Ammonium + Pyruvate | cytosol | 4.3.1.17 | (HMPREF1335_RS08430 or HMPREF1335_RS03800) and (HMPREF1335_RS03805 or HMPREF1335_RS08425) | -

Genes: WP_002383670.1, WP_002383189.1, HMPREF1335_RS15645, HMPREF1335_RS12915, WP_002383912.1, HMPREF1335_RS06960, HMPREF1335_RS09520, HMPREF1335_RS13615, HMPREF1335_RS06060, WP_010773431.1, 1134792.3.1137_8.peg, 1134792.3.631_5.peg, 1134792.3.1922_18.peg, WP_002356251.1, HMPREF1335_RS17335, HMPREF1335_RS05300, WP_002355458.1, HMPREF1335_RS14710, HMPREF1335_RS07415, HMPREF1335_RS11645, WP_002357960.1, 1134792.3.1498_3.peg, 1134792.3.969_1.peg, WP_002416015.1, WP_002358003.1, HMPREF1335_RS11445, HMPREF1335_RS08430, HMPREF1335_RS03800, HMPREF1335_RS03805, HMPREF1335_RS08425